Biosynthesis of nucleotide sugars - Clostridium tagluense
KEGG pathway ctag01250
Organism: Clostridium tagluense (Prokaryotes > Bacteria > Clostridia > Clostridium)
Projected from a reference pathway through KEGG orthologs, so not all of it need apply to this organism.
Class: Pathway map

UDP-MurNAc biosynthesis, Fru-6P => UDP-MurNAc (module M00995, complete in this genome):
Step 1: D-Fructose 6-phosphate => D-Glucosamine 6-phosphate. L-Glutamine + D-Fructose 6-phosphate <=> L-Glutamate + D-Glucosamine 6-phosphate (R00768, EC 2.6.1.16). Catalysed by glutamine---fructose-6-phosphate transaminase (isomerizing): glmS (LL095_20535).
Step 2: D-Glucosamine 6-phosphate => alpha-D-Glucosamine 1-phosphate. alpha-D-Glucosamine 1-phosphate <=> D-Glucosamine 6-phosphate (R02060, EC 5.4.2.10). Catalysed by phosphoglucosamine mutase: glmM (LL095_20540).
Step 3: alpha-D-Glucosamine 1-phosphate => N-Acetyl-alpha-D-glucosamine 1-phosphate. Acetyl-CoA + alpha-D-Glucosamine 1-phosphate <=> CoA + N-Acetyl-alpha-D-glucosamine 1-phosphate (R05332, EC 2.3.1.157). Catalysed by bifunctional UDP-N-acetylglucosamine pyrophosphorylase / glucosamine-1-phosphate N-acetyltransferase: glmU (LL095_21405), LL095_23860.
Step 4: N-Acetyl-alpha-D-glucosamine 1-phosphate => UDP-N-acetyl-alpha-D-glucosamine. UTP + N-Acetyl-alpha-D-glucosamine 1-phosphate <=> Diphosphate + UDP-N-acetyl-alpha-D-glucosamine (R00416, EC 2.7.7.23). Catalysed by bifunctional UDP-N-acetylglucosamine pyrophosphorylase / glucosamine-1-phosphate N-acetyltransferase: glmU, LL095_23860.
Step 5: UDP-N-acetyl-alpha-D-glucosamine => UDP-N-acetyl-3-(1-carboxyvinyl)-D-glucosamine. Phosphoenolpyruvate + UDP-N-acetyl-alpha-D-glucosamine <=> UDP-N-acetyl-3-(1-carboxyvinyl)-D-glucosamine + Orthophosphate (R00660, EC 2.5.1.7). Catalysed by UDP-N-acetylglucosamine 1-carboxyvinyltransferase: murA (LL095_00905), murA (LL095_18605), LL095_21895.
Step 6: UDP-N-acetyl-3-(1-carboxyvinyl)-D-glucosamine => UDP-N-acetylmuramate. UDP-N-acetylmuramate + NAD+ <=> UDP-N-acetyl-3-(1-carboxyvinyl)-D-glucosamine + NADH + H+ (R03191, EC 1.3.1.98). Catalysed by UDP-N-acetylmuramate dehydrogenase: murB (LL095_19580). Alternatively: UDP-N-acetylmuramate + NADP+ <=> UDP-N-acetyl-3-(1-carboxyvinyl)-D-glucosamine + NADPH + H+ (R03192, EC 1.3.1.98). Catalysed by UDP-N-acetylmuramate dehydrogenase: murB.

dTDP-L-Rha biosynthesis, Glc-1P => dTDP-L-Rha (module M00793, complete in this genome):
Step 1: D-Glucose 1-phosphate => dTDP-glucose. dTTP + D-Glucose 1-phosphate <=> Diphosphate + dTDP-glucose (R02328, EC 2.7.7.24). Catalysed by glucose-1-phosphate thymidylyltransferase: LL095_05990, rfbA (LL095_18340), rfbA (LL095_20060).
Step 2: dTDP-glucose => dTDP-4-oxo-6-deoxy-D-glucose. dTDP-glucose <=> dTDP-4-oxo-6-deoxy-D-glucose + H2O (R06513, EC 4.2.1.46). Catalysed by dTDP-glucose 4,6-dehydratase: rfbB (LL095_18330), rfbB (LL095_20055).
Step 3: dTDP-4-oxo-6-deoxy-D-glucose <=> dTDP-4-dehydro-beta-L-rhamnose (R06514, EC 5.1.3.13). Catalysed by dTDP-4-dehydrorhamnose 3,5-epimerase: rfbC (LL095_18335), rfbC (LL095_20050).
Step 4: dTDP-4-dehydro-beta-L-rhamnose => dTDP-L-rhamnose. dTDP-L-rhamnose + NADP+ <=> dTDP-4-dehydro-beta-L-rhamnose + NADPH + H+ (R02777, EC 1.1.1.133). Catalysed by dTDP-4-dehydrorhamnose reductase: LL095_06080, LL095_16150, rfbD (LL095_19970).

UDP-Glc biosynthesis, Glc => UDP-Glc (module M00549, complete in this genome):
Step 1: alpha-D-Glucose => alpha-D-Glucose 6-phosphate. ATP + alpha-D-Glucose <=> ADP + alpha-D-Glucose 6-phosphate (R01786, EC 2.7.1.2). Catalysed by glucokinase: LL095_01220.
Step 2: alpha-D-Glucose 6-phosphate => D-Glucose 1-phosphate. D-Glucose 1-phosphate <=> alpha-D-Glucose 6-phosphate (R00959, EC 5.4.2.2). Catalysed by phosphoglucomutase: LL095_12380, LL095_20120.
Step 3: D-Glucose 1-phosphate => UDP-glucose. UTP + D-Glucose 1-phosphate <=> Diphosphate + UDP-glucose (R00289, EC 2.7.7.9). Catalysed by UTP--glucose-1-phosphate uridylyltransferase: galU (LL095_19960), galU (LL095_20070).

CMP-Leg5Ac7Ac biosynthesis, UDP-BacNAc4NAc => CMP-Leg5Ac7Ac (module M01011, complete in this genome):
Step 1: UDP-N,N'-diacetylbacillosamine => 2,4-Diacetamido-2,4,6-trideoxy-D-mannopyranose. UDP-N,N'-diacetylbacillosamine + H2O <=> UDP + 2,4-Diacetamido-2,4,6-trideoxy-D-mannopyranose (R10187, EC 3.2.1.184). Catalysed by GDP/UDP-N,N'-diacetylbacillosamine 2-epimerase (hydrolysing): neuC (LL095_12330).
Step 2: 2,4-Diacetamido-2,4,6-trideoxy-D-mannopyranose => N,N'-Diacetyllegionaminate. 2,4-Diacetamido-2,4,6-trideoxy-D-mannopyranose + Phosphoenolpyruvate + H2O <=> N,N'-Diacetyllegionaminate + Orthophosphate (R10304, EC 2.5.1.101). Catalysed by N,N'-diacetyllegionaminate synthase: neuB (LL095_12335).
Step 3: N,N'-Diacetyllegionaminate => CMP-N,N'-diacetyllegionaminate. CTP + N,N'-Diacetyllegionaminate <=> CMP-N,N'-diacetyllegionaminate + Diphosphate (R10182, EC 2.7.7.82). Catalysed by CMP-N,N'-diacetyllegionaminic acid synthase: LL095_12340.

UDP-Gal biosynthesis, Gal => UDP-Gal (module M00554, complete in this genome):
Step 1: alpha-D-Galactose => alpha-D-Galactose 1-phosphate. ATP + alpha-D-Galactose <=> ADP + alpha-D-Galactose 1-phosphate (R01092, EC 2.7.1.6). Catalysed by galactokinase: LL095_04295.
Step 2: alpha-D-Galactose 1-phosphate => UDP-alpha-D-galactose. UDP-glucose + alpha-D-Galactose 1-phosphate <=> D-Glucose 1-phosphate + UDP-alpha-D-galactose (R00955, EC 2.7.7.12). Catalysed by UDPglucose--hexose-1-phosphate uridylyltransferase: galT (LL095_04300).

UDP-GlcA/GalA biosynthesis, UDP-Glc => UDP-GlcA => UDP-GalA (module M00999, complete in this genome):
Step 1: UDP-glucose => UDP-glucuronate. UDP-glucose + H2O + 2 NAD+ <=> UDP-glucuronate + 2 NADH + 2 H+ (R00286, EC 1.1.1.22). Catalysed by UDPglucose 6-dehydrogenase: LL095_08145.
Step 2: UDP-glucuronate <=> UDP-D-galacturonate (R01385, EC 5.1.3.6). Catalysed by UDP-glucuronate 4-epimerase: LL095_08150.

UDP-ManNAc3NAcA biosynthesis, UDP-GlcNAc => UDP-ManNAc3NAcA (module M01035, partly present):
Step 1: UDP-N-acetyl-alpha-D-glucosamine => UDP-N-acetyl-2-amino-2-deoxy-D-glucuronate. UDP-N-acetyl-alpha-D-glucosamine + 2 NAD+ + H2O <=> UDP-N-acetyl-2-amino-2-deoxy-D-glucuronate + 2 NADH + 2 H+ (R00421, EC 1.1.1.136). Catalysed by UDP-N-acetyl-D-glucosamine dehydrogenase: LL095_12360.
Step 2: UDP-N-acetyl-2-amino-2-deoxy-D-glucuronate => UDP-2-acetamido-2-deoxy-alpha-D-ribo-hex-3-uluronate. UDP-N-acetyl-2-amino-2-deoxy-D-glucuronate + NAD+ <=> UDP-2-acetamido-2-deoxy-alpha-D-ribo-hex-3-uluronate + NADH + H+ (R10140, EC 1.1.1.335). Catalysed by UDP-N-acetyl-2-amino-2-deoxyglucuronate dehydrogenase: LL095_12355.
Step 3: UDP-2-acetamido-2-deoxy-alpha-D-ribo-hex-3-uluronate => UDP-2-acetamido-3-amino-2,3-dideoxy-alpha-D-glucuronate. UDP-2-acetamido-2-deoxy-alpha-D-ribo-hex-3-uluronate + L-Glutamate <=> UDP-2-acetamido-3-amino-2,3-dideoxy-alpha-D-glucuronate + 2-Oxoglutarate (R10141, EC 2.6.1.98). Catalysed by UDP-2-acetamido-2-deoxy-ribo-hexuluronate aminotransferase: LL095_10605.
Step 4: UDP-2-acetamido-3-amino-2,3-dideoxy-alpha-D-glucuronate => UDP-2,3-diacetamido-2,3-dideoxy-alpha-D-glucuronate. Reaction R10100. No gene is listed for this step.
Step 5: UDP-2,3-diacetamido-2,3-dideoxy-alpha-D-glucuronate <=> UDP-2,3-diacetamido-2,3-dideoxy-alpha-D-mannuronate (R09600, EC 5.1.3.23). Catalysed by UDP-GlcNAc3NAcA epimerase: wecB (LL095_12275).

GDP-D-Rha4N biosynthesis, Fru-6P => GDP-D-Rha4N (module M01006, partly present):
Step 1: D-Fructose 6-phosphate <=> D-Mannose 6-phosphate. D-Mannose 6-phosphate <=> D-Fructose 6-phosphate (R00772, EC 5.3.1.8). Catalysed by mannose-6-phosphate isomerase: LL095_04965.
Step 2: D-Mannose 6-phosphate => D-Mannose 1-phosphate. Reaction R01818. No gene is listed for this step.
Step 3: D-Mannose 1-phosphate => GDP-mannose. GTP + D-Mannose 1-phosphate <=> Diphosphate + GDP-mannose (R00885, EC 2.7.7.13). Catalysed by mannose-1-phosphate guanylyltransferase: LL095_00350, LL095_19950.
Step 4: GDP-mannose => GDP-4-dehydro-6-deoxy-D-mannose. Reaction R00888. No gene is listed for this step.
Step 5: GDP-4-dehydro-6-deoxy-D-mannose => GDP-4-amino-4,6-dideoxy-alpha-D-mannose. GDP-4-amino-4,6-dideoxy-alpha-D-mannose + 2-Oxoglutarate <=> GDP-4-dehydro-6-deoxy-D-mannose + L-Glutamate (R10460, EC 2.6.1.102). Catalysed by perosamine synthetase: LL095_12310.

Further reactions:
UDP-N-acetyl-alpha-D-glucosamine => UDP-2-acetamido-2,6-dideoxy-beta-L-arabino-hexos-4-ulose. UDP-N-acetyl-alpha-D-glucosamine <=> UDP-2-acetamido-2,6-dideoxy-beta-L-arabino-hexos-4-ulose + H2O (R09697, EC 4.2.1.115). Catalysed by UDP-N-acetylglucosamine 4,6-dehydratase: LL095_06085.
UDP-N-acetyl-alpha-D-glucosamine <=> UDP-N-acetyl-D-mannosamine (R00420, EC 5.1.3.14). Catalysed by UDP-N-acetylglucosamine 2-epimerase (non-hydrolysing): wecB (LL095_00850), wecB (LL095_06075).
UDP-glucose <=> UDP-alpha-D-galactose (R00291, EC 5.1.3.2). Catalysed by UDP-glucose 4-epimerase: LL095_18380, galE (LL095_19965).
D-Glucose 1-phosphate => ADP-glucose. ATP + D-Glucose 1-phosphate <=> Diphosphate + ADP-glucose (R00948, EC 2.7.7.27). Catalysed by glucose-1-phosphate adenylyltransferase: glgD (LL095_18595), LL095_18600, glgD (LL095_23210), LL095_23215.
alpha-D-Glucose 6-phosphate <=> D-Fructose 6-phosphate (R13199, EC 5.3.1.9). Catalysed by glucose-6-phosphate isomerase: LL095_01685.

Modules complete in this genome:
UDP-Glc biosynthesis, Glc => UDP-Glc (M00549)
UDP-Gal biosynthesis, Gal => UDP-Gal (M00554)
dTDP-L-Rha biosynthesis, Glc-1P => dTDP-L-Rha (M00793)
UDP-GlcNAc biosynthesis, prokaryotes, Fru-6P => UDP-GlcNAc (M00909)
UDP-MurNAc biosynthesis, Fru-6P => UDP-MurNAc (M00995)
UDP-GlcA/GalA biosynthesis, UDP-Glc => UDP-GlcA => UDP-GalA (M00999)
CMP-Leg5Ac7Ac biosynthesis, UDP-BacNAc4NAc => CMP-Leg5Ac7Ac (M01011)
